A KEGG organism pathway
Organism: Prochlorococcus marinus MIT 9301 (Prokaryotes > Bacteria > Cyanobacteriota > Prochlorococcus)
Genes are placed on KEGG's reference pathway by orthology. The organism may not use every step.

## Reaction sequence 1
1) GTP => Formamidopyrimidine nucleoside triphosphate. GTP + H2O <=> Formamidopyrimidine nucleoside triphosphate (R00428, EC 3.5.4.16). Catalysed by GTP cyclohydrolase IA: folE (P9301_05621).
2) Formamidopyrimidine nucleoside triphosphate => 2,5-Diaminopyrimidine nucleoside triphosphate. Formamidopyrimidine nucleoside triphosphate + H2O <=> 2,5-Diaminopyrimidine nucleoside triphosphate + Formate (R05046, EC 3.5.4.16). Catalysed by GTP cyclohydrolase IA: folE.
3) 2,5-Diaminopyrimidine nucleoside triphosphate <=> 2,5-Diamino-6-(5'-triphosphoryl-3',4'-trihydroxy-2'-oxopentyl)-amino-4-oxopyrimidine (R05048, EC 3.5.4.16). Catalysed by GTP cyclohydrolase IA: folE.
4) 2,5-Diamino-6-(5'-triphosphoryl-3',4'-trihydroxy-2'-oxopentyl)-amino-4-oxopyrimidine => 7,8-Dihydroneopterin 3'-triphosphate. 7,8-Dihydroneopterin 3'-triphosphate + H2O <=> 2,5-Diamino-6-(5'-triphosphoryl-3',4'-trihydroxy-2'-oxopentyl)-amino-4-oxopyrimidine (R04639, EC 3.5.4.16). Catalysed by GTP cyclohydrolase IA: folE.
5) 7,8-Dihydroneopterin 3'-triphosphate => 6-Carboxy-5,6,7,8-tetrahydropterin. 7,8-Dihydroneopterin 3'-triphosphate + H2O <=> 6-Carboxy-5,6,7,8-tetrahydropterin + Acetaldehyde + Triphosphate (R09959, EC 4.1.2.50). Catalysed by 6-pyruvoyltetrahydropterin/6-carboxytetrahydropterin synthase: P9301_01221, P9301_06051.
6) 6-Carboxy-5,6,7,8-tetrahydropterin => 7-Carboxy-7-carbaguanine. 6-Carboxy-5,6,7,8-tetrahydropterin <=> 7-Carboxy-7-carbaguanine + Ammonia (R10002, EC 4.3.99.3). Catalysed by 7-carboxy-7-deazaguanine synthase: nrdG (P9301_18811).
7) 7-Carboxy-7-carbaguanine => 7-Cyano-7-carbaguanine. 2 ATP + Ammonia + 7-Carboxy-7-carbaguanine <=> 2 AMP + 2 Diphosphate + 7-Cyano-7-carbaguanine (R09978, EC 6.3.4.20). Catalysed by 7-cyano-7-deazaguanine synthase: P9301_18821.
8) 7-Cyano-7-carbaguanine => 7-Aminomethyl-7-carbaguanine. 7-Aminomethyl-7-carbaguanine + 2 NADP+ <=> 7-Cyano-7-carbaguanine + 2 NADPH + 2 H+ (R07605, EC 1.7.1.13). Catalysed by 7-cyano-7-deazaguanine reductase: P9301_16511.

## Reaction sequence 2 (genes listed for only part of it)
1) GTP => Formamidopyrimidine nucleoside triphosphate. Reaction R00428 (folE), as in step 1 of reaction sequence 1.
2) Formamidopyrimidine nucleoside triphosphate => 2,5-Diaminopyrimidine nucleoside triphosphate. Reaction R05046 (folE), as in step 2 of reaction sequence 1.
3) 2,5-Diaminopyrimidine nucleoside triphosphate => 2,5-Diamino-6-(5'-triphosphoryl-3',4'-trihydroxy-2'-oxopentyl)-amino-4-oxopyrimidine. Reaction R05048 (folE), as in step 3 of reaction sequence 1.
4) 2,5-Diamino-6-(5'-triphosphoryl-3',4'-trihydroxy-2'-oxopentyl)-amino-4-oxopyrimidine => 7,8-Dihydroneopterin 3'-triphosphate. Reaction R04639 (folE), as in step 4 of reaction sequence 1.
5) 7,8-Dihydroneopterin 3'-triphosphate => Dihydroneopterin phosphate. Reaction R04638. No gene is listed for this step.
6) Dihydroneopterin phosphate => 7,8-Dihydroneopterin. Reaction R04621. No gene is listed for this step.
7) 7,8-Dihydroneopterin => 6-(Hydroxymethyl)-7,8-dihydropterin. 7,8-Dihydroneopterin <=> Glycolaldehyde + 6-(Hydroxymethyl)-7,8-dihydropterin (R03504, EC 4.1.2.25). Catalysed by 7,8-dihydroneopterin aldolase/epimerase/oxygenase: folB (P9301_06171).
8) 6-(Hydroxymethyl)-7,8-dihydropterin => 6-Hydroxymethyl-7,8-dihydropterin diphosphate. ATP + 6-(Hydroxymethyl)-7,8-dihydropterin <=> AMP + 6-Hydroxymethyl-7,8-dihydropterin diphosphate (R03503, EC 2.7.6.3). Catalysed by 2-amino-4-hydroxy-6-hydroxymethyldihydropteridine diphosphokinase: folK (P9301_03111).
9) From the product of step 7: 6-(Hydroxymethyl)-7,8-dihydropterin => Dihydropteroate. 6-(Hydroxymethyl)-7,8-dihydropterin + 4-Aminobenzoate <=> Dihydropteroate + H2O (R03066, EC 2.5.1.15). Catalysed by dihydropteroate synthase: folP (P9301_10401).
10) From the product of step 8: 6-Hydroxymethyl-7,8-dihydropterin diphosphate => Dihydropteroate. 6-Hydroxymethyl-7,8-dihydropterin diphosphate + 4-Aminobenzoate <=> Diphosphate + Dihydropteroate (R03067, EC 2.5.1.15). Catalysed by dihydropteroate synthase: folP.
11) Dihydropteroate => Dihydrofolate. ATP + Dihydropteroate + L-Glutamate <=> ADP + Orthophosphate + Dihydrofolate (R02237, EC 6.3.2.12, 6.3.2.17). Catalysed by dihydrofolate synthase / folylpolyglutamate synthase: folC (P9301_14881).
12) Dihydrofolate <=> Tetrahydrofolate. Reaction R00936 or R00939. No gene is listed for this step.

## Further reactions
  GTP => 2,5-Diamino-6-(5-phospho-D-ribosylamino)pyrimidin-4(3H)-one. GTP + 4 H2O <=> Formate + 2,5-Diamino-6-(5-phospho-D-ribosylamino)pyrimidin-4(3H)-one + 2 Orthophosphate (R00425, EC 3.5.4.25). Catalysed by 3,4-dihydroxy 2-butanone 4-phosphate synthase / GTP cyclohydrolase II: ribB (P9301_09661).
  7,8-Dihydroneopterin 3'-triphosphate => 6-Pyruvoyltetrahydropterin. 7,8-Dihydroneopterin 3'-triphosphate <=> 6-Pyruvoyltetrahydropterin + Triphosphate (R04286, EC 4.2.3.12). Catalysed by 6-pyruvoyltetrahydropterin/6-carboxytetrahydropterin synthase: P9301_01221, P9301_06051.
  7,8-Dihydroneopterin => 7,8-Dihydroxanthopterin. 7,8-Dihydroneopterin + Oxygen <=> 7,8-Dihydroxanthopterin + Formate + Glycolaldehyde (R11037, EC 1.13.11.81). Catalysed by 7,8-dihydroneopterin aldolase/epimerase/oxygenase: folB.
  7,8-Dihydroneopterin <=> 7,8-Dihydromonapterin (R11073, EC 5.1.99.8). Catalysed by 7,8-dihydroneopterin aldolase/epimerase/oxygenase: folB.
  Tetrahydrofolate <=> THF-L-glutamate. ATP + Tetrahydrofolate + L-Glutamate <=> ADP + Orthophosphate + THF-L-glutamate (R00942, EC 6.3.2.17). Catalysed by dihydrofolate synthase / folylpolyglutamate synthase: folC.
  4a-Hydroxytetrahydrobiopterin => Dihydrobiopterin. 4a-Hydroxytetrahydrobiopterin <=> Dihydrobiopterin + H2O (R04734, EC 4.2.1.96). Catalysed by 4a-hydroxytetrahydrobiopterin dehydratase: P9301_05181.
  Chorismate => 4-Amino-4-deoxychorismate. Chorismate + L-Glutamine <=> 4-Amino-4-deoxychorismate + L-Glutamate (R01716, EC 2.6.1.85). Catalysed by para-aminobenzoate synthetase component II: pabA (P9301_02041); para-aminobenzoate synthetase component I: P9301_18831.
  THF-polyglutamate <=> THF-polyglutamate. ATP + THF-polyglutamate(n) + L-Glutamate <=> ADP + Orthophosphate + THF-polyglutamate(n+1) (R04241, EC 6.3.2.17). Catalysed by dihydrofolate synthase / folylpolyglutamate synthase: folC.

This pathway is Folate biosynthesis - Prochlorococcus marinus MIT 9301.
KEGG pathway pmg00790
Class: Metabolism > Metabolism of cofactors and vitamins

## Modules complete in this genome
  PreQ1 biosynthesis, GTP => 7-Aminomethyl-7-deazaguanine (M00988)
